AGORA2 Lactobacillus casei casei BL23: Pyrimidine synthesis
Organism: Lactobacillus casei casei BL23
25 reactions and 17 genes.
Reactions are grouped by the subsystem they have in other AGORA2 strains.

reaction | equation | compartment | EC | gene rule | PMID
Carbamoyl-Phosphate Synthase (Glutamine-Hydrolysing) | 2 ATP + L-glutamine + H2O + Bicarbonate -> 2 ADP + Carbamoyl phosphate + L-glutamate + 2 H+ + phosphate | cytoplasm | 6.3.5.5 | 543734.4.1581_1.peg or 543734.4.1582_4.peg | -
aspartate carbamoyltransferase | L-aspartate + Carbamoyl phosphate -> N-Carbamoyl-L-aspartate + H+ + phosphate | cytoplasm | 2.1.3.2 | 543734.4.1584_5.peg | -
Dihydroorotase | (S)-dihydroorotate + H2O <-> N-Carbamoyl-L-aspartate + H+ | cytoplasm | 3.5.2.3 | 543734.4.1583_6.peg | -
CTP Synthase (Glutamine) | ATP + L-glutamine + H2O + UTP -> ADP + CTP + L-glutamate + 2 H+ + phosphate | cytoplasm | 6.3.4.2 | 543734.4.2606_19.peg | -
dihydoorotic acid dehydrogenase (quinone8) | (S)-dihydroorotate + Ubiquinone-8 -> Orotate + Ubiquinol-8 | cytoplasm | 1.3.5.2 | 543734.4.1854_7.peg | -
Orotidine-5-phosphate pyrophosphate phosphoribosyltransferase | Orotate + 5-Phospho-alpha-D-ribose 1-diphosphate -> Orotidine 5-phosphate + Diphosphate | cytoplasm | 2.4.2.10 | 543734.4.1578_13.peg | -
Orotidine-5-Phosphate Decarboxylase | H+ + Orotidine 5-phosphate -> CO2 + UMP | cytoplasm | 4.1.1.23 | 543734.4.1579_14.peg | -
dihydroorotic acid (menaquinone-8) | (S)-dihydroorotate + Menaquinone 8 -> Menaquinol 8 + Orotate | cytoplasm | 1.3.5.2 | 543734.4.1854_7.peg | -
Fumarate dependent DHORD | (S)-dihydroorotate + Fumarate -> Orotate + Succinate | cytoplasm | 1.3.98.1 | 543734.4.1580_9.peg | -
(S)-Dihydroorotateoxygen oxidoreductase | (S)-dihydroorotate + O2 -> Hydrogen peroxide + Orotate | cytoplasm | 1.3.3.1 | 543734.4.peg.1580 or 543734.4.peg.1854 | -
Uridine Kinase (ATP:Uridine) | ATP + Uridine -> ADP + H+ + UMP | cytoplasm | 2.7.1.213, 2.7.1.48 | 543734.4.peg.1794 | -
cytidine kinase (dCTP:Cytidine) | Cytidine + dCTP -> CMP + dCDP + H+ | cytoplasm | 2.7.1.48 | 543734.4.peg.1794 | -
cytidine kinase (dUTP:Cytidine) | Cytidine + dUTP -> CMP + dUDP + H+ | cytoplasm | 2.7.1.48 | 543734.4.peg.1794 | -
cytidine kinase (dATP:Cytidine) | Cytidine + dATP -> CMP + dADP + H+ | cytoplasm | 2.7.1.48 | 543734.4.peg.1794 | -
cytidine kinase (dGTP:Cytidine) | Cytidine + dGTP -> CMP + dGDP + H+ | cytoplasm | 2.7.1.48 | 543734.4.peg.1794 | -
cytidine kinase (dTTP:Cytidine) | Cytidine + dTTP -> CMP + dTDP + H+ | cytoplasm | 2.7.1.48 | 543734.4.peg.1794 | -
uridine kinase (GTP:Uridine) | GTP + Uridine -> GDP + H+ + UMP | cytoplasm | 2.7.1.48 | 543734.4.peg.1794 | -
uridine kinase (ITP:Uridine) | ITP(3-) + Uridine -> H+ + IDP(3-) + UMP | cytoplasm | 2.7.1.48 | 543734.4.peg.1794 | -
uridine kinase (UTP:Uridine) | Uridine + UTP -> H+ + UDP + UMP | cytoplasm | 2.7.1.48 | 543734.4.peg.1794 | -
uridine kinase (dCTP:Uridine) | dCTP + Uridine -> dCDP + H+ + UMP | cytoplasm | 2.7.1.48 | 543734.4.peg.1794 | -
uridine kinase (dUTP:Uridine) | dUTP + Uridine -> dUDP + H+ + UMP | cytoplasm | 2.7.1.48 | 543734.4.peg.1794 | -
uridine kinase (dATP:Uridine) | dATP + Uridine -> dADP + H+ + UMP | cytoplasm | 2.7.1.48 | 543734.4.peg.1794 | -
uridine kinase (dGTP:Uridine) | dGTP + Uridine -> dGDP + H+ + UMP | cytoplasm | 2.7.1.48 | 543734.4.peg.1794 | -
uridine kinase (dTTP:Uridine) | dTTP + Uridine -> dTDP + H+ + UMP | cytoplasm | 2.7.1.48 | 543734.4.peg.1794 | -
yUMP synthetase | alpha-D-Ribose 5-phosphate + uracil <-> H2O + Pseudouridine 5-phosphate | cytoplasm | 4.2.1.70 | (543734.4.peg.1498 and 543734.4.peg.1587 and 543734.4.peg.879) or (543734.4.peg.1690 and 543734.4.peg.2520) | -

Genes: 543734.4.1584_5.peg, 543734.4.1581_1.peg, 543734.4.1582_4.peg, 543734.4.2606_19.peg, 543734.4.1854_7.peg, 543734.4.1580_9.peg, 543734.4.peg.1580, 543734.4.peg.1854, 543734.4.1583_6.peg, 543734.4.1579_14.peg, 543734.4.1578_13.peg, 543734.4.peg.1794, 543734.4.peg.1498, 543734.4.peg.1587, 543734.4.peg.879, 543734.4.peg.1690, 543734.4.peg.2520